One subsystem of Path2Models BMID000000140545, a genome-scale metabolic model of Haloferax volcanii (strain ATCC 29605 / DSM 3757 / JCM 8879 / NBRC 14742 / NCIMB 2012 / VKM B-1768 / DS2): 21 reactions and 46 genes.
The model assigns no subsystems; reactions are grouped by the KEGG pathway of their KEGG reaction, so a group may be only a fragment of its pathway. Arrows are two-way because the pipeline did not curate directions.

reaction | equation | compartment | EC | gene rule | PMID
isocitrate hydro-lyase (cis-aconitate-forming) | H2O + cis-aconitate(3-) <=> isocitrate(3-) | intracellular | 4.2.1.3 | HVO_RS07305 or HVO_RS14080 | -
citrate hydro-lyase (cis-aconitate-forming) | H2O + cis-aconitate(3-) <=> citrate | intracellular | 4.2.1.3, 4.2.1.4 | HVO_RS07305 or HVO_RS14080 or MetaCyc_GCOK_545_MONOMER or MetaCyc_GCOK_1954_MONOMER | -
acetyl-CoA:oxaloacetate C-acetyltransferase (thioester-hydrolysing) | H2O + acetyl-CoA(4-) + oxaloacetate <=> H(+) + CoA + citrate | intracellular | 2.3.3.1, 2.3.3.3, 4.1.3.7 | citZ or HVO_RS11710 or MetaCyc_GCOK_472_MONOMER | -
Acetyl-CoA:acetyl-CoA C-acetyltransferase | CoA + acetoacetyl-CoA(4-) <=> 2 acetyl-CoA(4-) | intracellular | 2.3.1.16, 2.3.1.9 | HVO_RS08705 or HVO_RS09620 or HVO_RS04175 | -
acetyl-CoA:glyoxylate C-acetyltransferase (thioester-hydrolysing, carboxymethyl-forming) | H2O + acetyl-CoA(4-) + glyoxylate <=> H(+) + CoA + (S)-malate | intracellular | 2.3.3.9, 4.1.3.2 | MetaCyc_GCOK_3857_MONOMER or MetaCyc_GCOK_1982_MONOMER | -
(S)-malate:NAD+ oxidoreductase | H(+) + NADH(2-) + oxaloacetate <=> NAD(+) + (S)-malate | intracellular | 1.1.1.299, 1.1.1.37, 1.1.1.38 | mdh or MetaCyc_GCOK_3013_MONOMER | -
D-Glycerate:NAD+ 2-oxidoreductase | H(+) + NADH(2-) + 3-hydroxypyruvate <=> D-glycerate + NAD(+) | intracellular | 1.1.1.26, 1.1.1.29, 1.1.1.79, 1.1.1.81 | HVO_RS12160 | -
D-Glycerate:NADP+ 2-oxidoreductase | H(+) + 3-hydroxypyruvate + NADPH <=> D-glycerate + NADP(+) | intracellular | 1.1.1.79, 1.1.1.81, 1.1.1.92 | HVO_RS12160 or MetaCyc_GCOK_1556_MONOMER | -
Formate:NAD+ oxidoreductase | formate + NAD(+) <=> NADH(2-) + CO(2) | intracellular | 1.2.1.2 | fdhF or fdhF or MetaCyc_GCOK_3892_MONOMER or MetaCyc_GCOK_939_MONOMER | -
glycine synthase | glycine + (6S)-5,6,7,8-tetrahydrofolate + NAD(+) <=> NADH(2-) + CO(2) + NH4(+) + (6R)-5,10-methylenetetrahydrofolate | intracellular | 1.4.4.2, 1.8.1.4, 2.1.2.10 | gcvH or ygfZ or gcvT or MetaCyc_GCOK_2967_MONOMER | -
Formate:ferricytochrome-b1 oxidoreductase | H(+) + CO(2) + ferrocytochrome b1 <=> formate + ferricytochrome b1 | intracellular | 1.2.2.1 | MetaCyc_GCOK_3892_MONOMER | -
10-Formyltetrahydrofolate amidohydrolase | H2O + 10-formyltetrahydrofolate(2-) <=> H(+) + formate + (6S)-5,6,7,8-tetrahydrofolate | intracellular | 3.5.1.10 | HVO_RS15240 or MetaCyc_GCOK_2193_MONOMER | -
5,10-Methylenetetrahydrofolate:glycine hydroxymethyltransferase | (6R)-5,10-methylenetetrahydrofolate + H2O + glycine <=> L-serine + (6S)-5,6,7,8-tetrahydrofolate | intracellular | 2.1.2.1 | glyA or glyA or ygfZ or gcvT or MetaCyc_GCOK_3660_MONOMER or MetaCyc_GCOK_2868_MONOMER | -
L-Serine:glyoxylate aminotransferase | L-serine + glyoxylate <=> glycine + 3-hydroxypyruvate | intracellular | 2.6.1.45 | HVO_RS17600 or glyA or glyA | -
Glycine:2-oxoglutarate aminotransferase | 2-oxoglutarate + glycine <=> glyoxylate + L-glutamate | intracellular | 2.6.1.4, 2.6.1.44 | HVO_RS17600 | -
L-Glutamate:ammonia ligase (ADP-forming) | H(+) + L-glutamine zwitterion + ADP + phosphate <=> NH4(+) + ATP + L-glutamate | intracellular | 6.3.1.2 | glnA or MetaCyc_GCOK_243_MONOMER | -
4-hydroxy-2-oxoglutarate glyoxylate-lyase (pyruvate-forming) | pyruvate + glyoxylate <=> 4-hydroxy-2-oxoglutarate(2-) | intracellular | 4.1.1.3, 4.1.2.14, 4.1.3.16 | HVO_RS09250 or HVO_RS03140 or HVO_RS03325 or MetaCyc_GCOK_3313_MONOMER or MetaCyc_GCOK_3353_MONOMER | -
(R)-Methylmalonyl-CoA CoA-carbonylmutase | succinyl-CoA(5-) <=> (R)-methylmalonyl-CoA(5-) | intracellular | 5.4.99.2 | HVO_RS08685 or HVO_RS08980 or HVO_RS11350 | -
D-Ribulose 1,5-bisphosphate oxygenase | 2 H(+) + 3-phospho-D-glycerate + 2-phosphonatoglycolate(3-) <=> D-ribulose 1,5-bisphosphate(4-) + dioxygen | intracellular | 4.1.1.-, 4.1.1.39 | rbcL | -
hydrogen-peroxide:hydrogen-peroxide oxidoreductase | 2 H2O + dioxygen <=> 2 hydrogen peroxide | intracellular | 1.11.1.21, 1.11.1.6 | MetaCyc_GCOK_1780_MONOMER | -
2-Phosphoglycolate phosphohydrolase | H2O + 2-phosphonatoglycolate(3-) <=> glycolate + phosphate | intracellular | 3.1.3.18 | HVO_RS15805 or HVO_RS17815 or MetaCyc_GCOK_1852_MONOMER or MetaCyc_GCOK_2719_MONOMER or MetaCyc_GCOK_2960_MONOMER | -

Genes: HVO_RS07305, HVO_RS14080, MetaCyc_GCOK_545_MONOMER, MetaCyc_GCOK_1954_MONOMER, citZ, HVO_RS11710, MetaCyc_GCOK_472_MONOMER, mdh, MetaCyc_GCOK_3013_MONOMER, HVO_RS08705, HVO_RS09620, HVO_RS04175, glnA, MetaCyc_GCOK_243_MONOMER, HVO_RS17600, glyA, ygfZ, gcvT, MetaCyc_GCOK_3660_MONOMER, MetaCyc_GCOK_2868_MONOMER, HVO_RS12160, MetaCyc_GCOK_1556_MONOMER, HVO_RS08685, HVO_RS08980, HVO_RS11350, HVO_RS09250, HVO_RS03140, HVO_RS03325, MetaCyc_GCOK_3313_MONOMER, MetaCyc_GCOK_3353_MONOMER, HVO_RS15240, MetaCyc_GCOK_2193_MONOMER, fdhF, MetaCyc_GCOK_3892_MONOMER, MetaCyc_GCOK_939_MONOMER, rbcL, HVO_RS15805, HVO_RS17815, MetaCyc_GCOK_1852_MONOMER, MetaCyc_GCOK_2719_MONOMER, MetaCyc_GCOK_2960_MONOMER, gcvH, MetaCyc_GCOK_2967_MONOMER, MetaCyc_GCOK_3857_MONOMER, MetaCyc_GCOK_1982_MONOMER, MetaCyc_GCOK_1780_MONOMER

Subsystem: Glyoxylate and dicarboxylate metabolism